A KEGG organism pathway
Organism: Enterococcus faecalis OG1RF (Prokaryotes > Bacteria > Bacilli > Enterococcus)
Projected from a reference pathway through KEGG orthologs, so not all of it need apply to this organism.

[Reactions]
- Pyruvate => (S)-2-Acetolactate. (S)-2-Acetolactate + CO2 <=> 2 Pyruvate (R00226, EC 2.2.1.6). Catalysed by acetolactate synthase I/II/III large subunit: alsS (OG1RF_10985).
- (S)-2-Acetolactate => (R)-Acetoin. (S)-2-Acetolactate <=> (R)-Acetoin + CO2 (R02948, EC 4.1.1.5). Catalysed by acetolactate decarboxylase: budA (OG1RF_10986).

This pathway is C5-Branched dibasic acid metabolism - Enterococcus faecalis OG1RF.
KEGG pathway efi00660
Class: Metabolism > Carbohydrate metabolism
